Cysteine and methionine metabolism in Gardnerella vaginalis
Subsystem of 2702.425 (emmamglass/bacterialvaginosis_interactions), a genome-scale metabolic model of Gardnerella vaginalis. It holds 15 reactions and 18 genes.
The model file names no subsystems; reactions are grouped by the subsystem or pathway that their identifiers have in BiGG, VMH, KEGG or MetaCyc, so a group may be only a fragment of its pathway.
Gene identifiers with a prefix, such as gvh:HMPREF9231_1176, appear to be sequence matches in KEGG and can belong to other species.

1. 5'-methylthioadenosine nucleosidase, EC 3.2.2.16, 3.2.2.9
   H2O + 5-Methylthioadenosine <-> 5-Methylthio-D-ribose + Adenine  (cytosol)
   Genes: gvh:HMPREF9231_1176 or gvg:HMPREF0421_20349

2. S-Adenosyl-L-homocysteine homocysteinylribohydrolase, EC 3.2.2.9
   H2O + S-Adenosyl-homocysteine <-> S-Ribosylhomocysteine + Adenine  (cytosol)
   Genes: gvh:HMPREF9231_1176 or gvg:HMPREF0421_20349

3. S-(5-deoxy-D-ribos-5-yl)-L-homocysteine homocysteine-lyase[(4S)-4,5-dihydroxypentan-2,3-dione-forming], EC 4.4.1.21
   S-Ribosylhomocysteine -> N-(3-Oxododecanoyl)homoserine lactone + Homocysteine  (cytosol)
   Genes: gvg:HMPREF0421_20913

4. ADENOSYLHOMOCYSTEINASE-RXN, EC 3.3.1.1
   H2O + S-Adenosyl-homocysteine <-> Homocysteine + Adenosine  (cytosol)
   Genes: gvg:HMPREF0421_20382

5. 5-Methyltetrahydropteroyltriglutamate---Homocysteine S-Methyltransferase, EC 2.1.1.14
   5-Methyltetrahydropteroyltri-L-glutamate + Homocysteine -> Tetrahydropteroyltri-L-glutamate + L-Methionine  (cytosol)
   Genes: gvh:HMPREF9231_0819

6. Methionine Adenosyltransferase, EC 2.5.1.6
   L-Methionine + H2O + ATP -> Phosphate + PPi + S-Adenosyl-L-methionine + H+  (cytosol)
   Genes: geq:CG018_04705 or gvh:HMPREF9231_0802

7. DNA (cytosine-5-)-methyltransferase, EC 2.1.1.37
   DNA cytosine + S-Adenosyl-L-methionine <-> DNA 5-methylcytosine + S-Adenosyl-homocysteine + H+  (cytosol)
   Genes: blau:DQQ01_14690 or ank:AnaeK_3948

8. 5-Methyltetrahydrofolate:L-homocysteine S-methyltransferase, EC 2.1.1.13
   Homocysteine + 5-Methyltetrahydrofolate <-> L-Methionine + Tetrahydrofolate  (cytosol)
   Genes: daa:AKL17_2636

9. L-Serine hydro-lyase (deaminating), EC 4.3.1.17
   L-Serine <-> Dehydroalanine + H2O  (cytosol)
   Genes: gvg:HMPREF0421_20456

10. 3-Mercaptolactate:NAD+ oxidoreductase, EC 1.1.1.27
   3-Mercaptolactate + NAD <-> Mercaptopyruvate + NADH + H+  (cytosol)
   Genes: gvg:HMPREF0421_20527 or gvh:HMPREF9231_0845

11. CGT, EC 2.6.1.1, 2.6.1.3
   L-Glutamate + Mercaptopyruvate <-> 2-Oxoglutarate + L-Cysteine  (cytosol)
   Genes: gvh:HMPREF9231_1230

12. L-Cysteate:2-oxoglutarate aminotransferase, EC 2.6.1.1
   L-Cysteate + 2-Oxoglutarate <-> 3-Sulfopyruvate + L-Glutamate  (cytosol)
   Genes: gvh:HMPREF9231_1230

13. 3-Sulfino-L-Alanine:2-Oxoglutarate Aminotransferase, EC 2.6.1.1
   3-Sulfinoalanine + 2-Oxoglutarate <-> 3-Sulfinopyruvate + L-Glutamate  (cytosol)
   Genes: gvh:HMPREF9231_1230

14. Serine Acetyltransferase, EC 2.3.1.30
   Acetyl-CoA + L-Serine <-> CoA + O-Acetyl-L-serine  (cytosol)
   Genes: mpl:Mpal_1220 or gvg:HMPREF0421_21032

15. Cysteine Synthase, EC 2.5.1.47, 2.5.1.65
   H2S + O-Acetyl-L-serine -> Acetate + L-Cysteine  (cytosol)
   Genes: pfla:Pflav_073950 or gvg:HMPREF0421_21031